Pathway: RNA polymerase - Streptococcus agalactiae 138P
KEGG pathway sagp03020
Organism: Streptococcus agalactiae 138P (Prokaryotes > Bacteria > Bacilli > Streptococcus)
Genes are placed on KEGG's reference pathway by orthology. The organism may not use every step.
Class: Genetic Information Processing > Transcription

Genes:
* V193_01415: DNA-directed RNA polymerase subunit alpha [K03040; EC 2.7.7.6]
* V193_01880: DNA-directed RNA polymerase subunit beta [K03043; EC 2.7.7.6]
* V193_01885: DNA-directed RNA polymerase subunit beta' [K03046; EC 2.7.7.6]
* V193_01590: DNA-directed RNA polymerase subunit delta [K03048]
* V193_00470: DNA-directed RNA polymerase subunit omega [K03060; EC 2.7.7.6]
